One subsystem of Path2Models BMID000000141386, a genome-scale metabolic model of Sulfolobus tokodaii (strain DSM 16993 / JCM 10545 / NBRC 100140 / 7): 25 reactions and 29 genes.
The model assigns no subsystems; reactions are grouped by the KEGG pathway of their KEGG reaction, so a group may be only a fragment of its pathway. Arrows are two-way because the pipeline did not curate directions.

1. oxalosuccinate carboxy-lyase (2-oxoglutarate-forming), EC 1.1.1.41, 1.1.1.42, 4.1.1.-
   H(+) + oxalatosuccinate(3-) <-> CO(2) + 2-oxoglutarate  (intracellular)
   Genes: STK_RS11970
   KEGG R00268

2. 2-oxoglutarate:ferredoxin oxidoreductase (decarboxylating), EC 1.2.7.3
   2 H(+) + CO(2) + 2 reduced ferredoxin + succinyl-CoA(5-) <-> CoA + 2 oxidized ferredoxin + 2-oxoglutarate  (intracellular)
   Genes: STK_RS12710 or STK_RS12715 or STK_RS13395 or STK_RS13400 or STK_RS03845 or STK_RS08320 or STK_RS10380 or STK_RS10450
   KEGG R01197

3. Isocitrate:NAD+ oxidoreductase (decarboxylating), EC 1.1.1.286, 1.1.1.41
   NAD(+) + isocitrate(3-) <-> NADH(2-) + CO(2) + 2-oxoglutarate  (intracellular)
   Genes: STK_RS11970
   KEGG R00709

4. R00621, EC 1.2.4.2
   2 H(+) + 2-oxoglutarate + Thiamine diphosphate <-> CO(2) + 3-Carboxy-1-hydroxypropyl-ThPP  (intracellular)
   Genes: STK_RS03845 or STK_RS08320 or STK_RS10380 or STK_RS10450 or STK_RS12710 or STK_RS12715 or STK_RS13395 or STK_RS13400
   KEGG R00621

5. R03316, EC 1.2.4.2
   [Dihydrolipoyllysine-residue succinyltransferase] S-succinyldihydrolipoyllysine + Thiamine diphosphate <-> 3-Carboxy-1-hydroxypropyl-ThPP + Enzyme N6-(lipoyl)lysine  (intracellular)
   Genes: STK_RS03845 or STK_RS08320 or STK_RS10380 or STK_RS10450 or STK_RS12710 or STK_RS12715 or STK_RS13395 or STK_RS13400
   KEGG R03316

6. enzyme N6-(dihydrolipoyl)lysine:NAD+ oxidoreductase, EC 1.8.1.4
   H(+) + NADH(2-) + Enzyme N6-(lipoyl)lysine <-> dihydrolipoylprotein + NAD(+)  (intracellular)
   Genes: STK_RS03845 or STK_RS08320 or STK_RS10380 or STK_RS10450 or STK_RS12710 or STK_RS12715 or STK_RS13395 or STK_RS13400 or STK_RS08545 or STK_RS08555 or STK_RS08560 or porB or STK_RS10000
   KEGG R07618

7. succinyl-CoA:enzyme N6-(dihydrolipoyl)lysine S-succinyltransferase, EC 2.3.1.61
   dihydrolipoylprotein + succinyl-CoA(5-) <-> CoA + [Dihydrolipoyllysine-residue succinyltransferase] S-succinyldihydrolipoyllysine  (intracellular)
   Genes: STK_RS03845 or STK_RS08320 or STK_RS10380 or STK_RS10450 or STK_RS12710 or STK_RS12715 or STK_RS13395 or STK_RS13400
   KEGG R02570

8. acetyl-CoA:enzyme N6-(dihydrolipoyl)lysine S-acetyltransferase, EC 2.3.1.12
   dihydrolipoylprotein + acetyl-CoA(4-) <-> CoA + [Dihydrolipoyllysine-residue acetyltransferase] S-acetyldihydrolipoyllysine  (intracellular)
   Genes: STK_RS03845 or STK_RS08320 or STK_RS10380 or STK_RS10450 or STK_RS08545 or STK_RS08555 or STK_RS08560 or porB or STK_RS10000
   KEGG R02569

9. R03270, EC 1.2.4.1
   H(+) + [Dihydrolipoyllysine-residue acetyltransferase] S-acetyldihydrolipoyllysine + Thiamine diphosphate <-> 2-Hydroxyethyl-ThPP + Enzyme N6-(lipoyl)lysine  (intracellular)
   Genes: STK_RS03845 or STK_RS08320 or STK_RS10380 or STK_RS10450 or STK_RS08545 or STK_RS08555 or STK_RS08560 or porB or STK_RS10000
   KEGG R03270

10. pyruvate:thiamin diphosphate acetaldehydetransferase (decarboxylating), EC 1.2.4.1, 2.2.1.6, 4.1.1.1
   H(+) + H(+) + pyruvate + Thiamine diphosphate <-> CO(2) + 2-Hydroxyethyl-ThPP  (intracellular)
   Genes: STK_RS08105 or STK_RS13270 or STK_RS03845 or STK_RS08320 or STK_RS10380 or STK_RS10450 or STK_RS08545 or STK_RS08555 or STK_RS08560 or porB or STK_RS10000
   KEGG R00014

11. GTP:oxaloacetate carboxy-lyase (adding GTP;phosphoenolpyruvate-forming), EC 4.1.1.32
   H(+) + oxaloacetate + GTP <-> CO(2) + GDP(2-) + phosphoenolpyruvate  (intracellular)
   Genes: STK_RS05870 or ppcA
   KEGG R00431

12. ITP:oxaloacetate carboxy-lyase (adding ITP; phosphoenolpyruvate-forming), EC 4.1.1.32, 4.1.1.49
   H(+) + CO(2) + phosphoenolpyruvate + IDP <-> ITP(3-) + oxaloacetate  (intracellular)
   Genes: STK_RS05870 or ppcA
   KEGG R00726

13. Succinate:CoA ligase (IDP-forming), EC 6.2.1.4
   H(+) + phosphate + IDP + succinyl-CoA(5-) <-> CoA + succinate(2-) + ITP(3-)  (intracellular)
   Genes: sucD or STK_RS05335
   KEGG R00727

14. Succinate:CoA ligase (ADP-forming), EC 6.2.1.4, 6.2.1.5
   ADP + phosphate + succinyl-CoA(5-) <-> CoA + succinate(2-) + ATP  (intracellular)
   Genes: sucD or STK_RS05335
   KEGG R00405

15. Succinate:CoA ligase (GDP-forming), EC 6.2.1.4
   H(+) + CoA + succinate(2-) + GTP <-> GDP(2-) + phosphate + succinyl-CoA(5-)  (intracellular)
   Genes: sucD or STK_RS05335
   KEGG R00432

16. Succinate:ubiquinone oxidoreductase, EC 1.3.5.1
   succinate(2-) + Ubiquinone <-> Ubiquinol + fumarate(2-)  (intracellular)
   Genes: STK_RS02850 or STK_RS02855 or STK_RS02860
   KEGG R02164

17. (S)-malate hydro-lyase (fumarate-forming), EC 4.2.1.2
   H2O + fumarate(2-) <-> (S)-malate  (intracellular)
   Genes: STK_RS11225
   KEGG R01082

18. (S)-malate:NAD+ oxidoreductase, EC 1.1.1.299, 1.1.1.37, 1.1.1.38
   H(+) + NADH(2-) + oxaloacetate <-> NAD(+) + (S)-malate  (intracellular)
   Genes: STK_RS10125
   KEGG R00342

19. acetyl-CoA:oxaloacetate C-acetyltransferase (thioester-hydrolysing), EC 2.3.3.1, 2.3.3.3, 4.1.3.7
   H2O + acetyl-CoA(4-) + oxaloacetate <-> H(+) + CoA + citrate  (intracellular)
   Genes: STK_RS03315 or gltA or STK_RS09990
   KEGG R00351

20. citrate hydro-lyase (cis-aconitate-forming), EC 4.2.1.3, 4.2.1.4
   H2O + cis-aconitate(3-) <-> citrate  (intracellular)
   Genes: acnA
   KEGG R01325

21. acetyl-CoA:oxaloacetate C-acetyltransferase [(pro-S)-carboxymethyl-forming, ADP-phosphorylating], EC 2.3.3.8, 4.1.3.6
   CoA + citrate + ATP <-> acetyl-CoA(4-) + oxaloacetate + ADP + phosphate  (intracellular)
   Genes: STK_RS03315 or gltA or STK_RS09990
   KEGG R00352

22. pyruvate:ferredoxin 2-oxidoreductase (CoA-acetylating), EC 1.2.7.-, 1.2.7.1
   H(+) + CO(2) + reduced ferredoxin + acetyl-CoA(4-) <-> CoA + oxidized ferredoxin + pyruvate  (intracellular)
   Genes: STK_RS08545 or STK_RS08555 or STK_RS08560 or porB or STK_RS10000 or STK_RS03845 or STK_RS08320 or STK_RS10380 or STK_RS10450
   KEGG R01196

23. ATP:oxaloacetate carboxy-lyase (transphosphorylating;phosphoenolpyruvate-forming), EC 4.1.1.49
   CO(2) + ADP + phosphoenolpyruvate <-> ATP + oxaloacetate  (intracellular)
   Genes: STK_RS05870 or ppcA
   KEGG R00341

24. Isocitrate:NADP+ oxidoreductase, EC 1.1.1.42
   H(+) + oxalatosuccinate(3-) + NADPH <-> NADP(+) + isocitrate(3-)  (intracellular)
   Genes: STK_RS11970
   KEGG R01899

25. isocitrate hydro-lyase (cis-aconitate-forming), EC 4.2.1.3
   H2O + cis-aconitate(3-) <-> isocitrate(3-)  (intracellular)
   Genes: acnA
   KEGG R01900

Subsystem: Citrate cycle (TCA cycle)